D-galactose degradation IV in an organism or community that the file does not name
Subsystem of filtered-Reactions.tbl (DriesClose/Validation-PaRMMoSaHN), a genome-scale metabolic model of an organism or community that the file does not name. It holds 26 reactions and 6 genes.

1. Glycerol:NAD+ oxidoreductase (rxn00763_c0), EC 1.1.1.1
   NAD + Glycerol <-> H+ + NADH + D-Glyceraldehyde  (cytosol)
   Genes: MAHDIM_01965 or MAHDIM_02315 or MAHDIM_07010 or MAHDIM_10890 or MAHDIM_12250

2. Glycerol:NADP+ oxidoreductase (rxn00765_c0), EC 1.1.1.21, 1.1.1.139
   NADP + Glycerol <-> H+ + NADPH + D-Glyceraldehyde  (cytosol)
   Genes: MAHDIM_01965 or MAHDIM_02315 or MAHDIM_07010 or MAHDIM_10890 or MAHDIM_12250

3. Xylitol:NADP+ oxidoreductase (rxn01043_c0), EC 1.1.1.21, 1.1.1.139
   NADP + Xylitol <-> H+ + NADPH + Xylose  (cytosol)
   Genes: MAHDIM_01965 or MAHDIM_02315 or MAHDIM_07010 or MAHDIM_10890

4. L-Arabitol:NAD+ 1-oxidoreductase (rxn01290_c0), EC 1.1.1.21, 1.1.1.139
   NAD + L-Lyxitol <-> H+ + NADH + L-Arabinose  (cytosol)
   Genes: MAHDIM_01965 or MAHDIM_02315 or MAHDIM_07010 or MAHDIM_10890

5. L-Arabitol:NADP+ 1-oxidoreductase (rxn01291_c0), EC 1.1.1.21, 1.1.1.139
   NADP + L-Lyxitol <-> H+ + NADPH + L-Arabinose  (cytosol)
   Genes: MAHDIM_01965 or MAHDIM_02315 or MAHDIM_07010 or MAHDIM_10890

6. D-Glucitol:NADP+ 1-oxidoreductase (rxn01310_c0), EC 1.1.1.21, 1.1.1.139
   NADP + Sorbitol <-> H+ + D-Glucose + NADPH  (cytosol)
   Genes: MAHDIM_01965 or MAHDIM_02315 or MAHDIM_07010 or MAHDIM_10890

7. Propane-1,2-diol:NAD+ 1-oxidoreductase (rxn01879_c0), EC 1.1.1.21, 1.1.1.139
   NADP + 1,2-Propanediol <-> H+ + NADPH + Lactaldehyde  (cytosol)
   Genes: MAHDIM_01965 or MAHDIM_02315 or MAHDIM_07010 or MAHDIM_10250 or MAHDIM_10890

8. Lactaldehyde:NAD+ 1-oxidoreductase (rxn01835_c0), EC 1.1.1.21, 1.1.1.139
   NAD + Lactaldehyde <-> H+ + NADH + 2-Oxopropanal  (cytosol)
   Genes: MAHDIM_01965 or MAHDIM_02315 or MAHDIM_07010 or MAHDIM_10890

9. (R)-Lactaldehyde:NAD+ oxidoreductase (rxn01831_c0), EC 1.1.1.21, 1.1.1.139
   NAD + D-Lactaldehyde <-> H+ + NADH + 2-Oxopropanal  (cytosol)
   Genes: MAHDIM_01965 or MAHDIM_02315 or MAHDIM_07010 or MAHDIM_10890

10. Lactaldehyde:NAD+ 1-oxidoreductase (rxn15341_c0), EC 1.1.1.21, 1.1.1.139
   NAD + L-Lactaldehyde <-> H+ + NADH + 2-Oxopropanal  (cytosol)
   Genes: MAHDIM_01965 or MAHDIM_02315 or MAHDIM_07010 or MAHDIM_10890

11. Alditol:NAD+ 1-oxidoreductase (rxn06252_c0), EC 1.1.1.21, 1.1.1.139
   NAD + Alditol <-> H+ + NADH + Aldose  (cytosol)
   Genes: MAHDIM_01965 or MAHDIM_02315 or MAHDIM_07010 or MAHDIM_10890

12. Alditol:NADP+ 1-oxidoreductase (rxn06253_c0), EC 1.1.1.21, 1.1.1.139
   NADP + Alditol <-> H+ + NADPH + Aldose  (cytosol)
   Genes: MAHDIM_01965 or MAHDIM_02315 or MAHDIM_07010 or MAHDIM_10890

13. galactitol:NAD+ 1-oxidoreductase (rxn11551_c0), EC 1.1.1.21, 1.1.1.139
   H+ + NADH + Galactose <-> NAD + Dulcose  (cytosol)
   Genes: MAHDIM_01965 or MAHDIM_02315 or MAHDIM_07010 or MAHDIM_10890

14. galactitol:NADP+ 1-oxidoreductase (rxn11552_c0), EC 1.1.1.21, 1.1.1.139
   H+ + NADPH + Galactose <-> NADP + Dulcose  (cytosol)
   Genes: MAHDIM_01965 or MAHDIM_02315 or MAHDIM_07010 or MAHDIM_10890

15. galactitol:NAD+ 1-oxidoreductase (rxn15122_c0), EC 1.1.1.21, 1.1.1.139
   H+ + NADH + beta D-Galactose <-> NAD + Dulcose  (cytosol)
   Genes: MAHDIM_01965 or MAHDIM_02315 or MAHDIM_07010 or MAHDIM_10890

16. galactitol:NAD+ 1-oxidoreductase (rxn15123_c0), EC 1.1.1.21, 1.1.1.139
   H+ + NADH + alpha-D-Galactose <-> NAD + Dulcose  (cytosol)
   Genes: MAHDIM_01965 or MAHDIM_02315 or MAHDIM_07010 or MAHDIM_10890

17. galactitol:NADP+ 1-oxidoreductase (rxn15126_c0), EC 1.1.1.21, 1.1.1.139
   H+ + NADPH + beta D-Galactose <-> NADP + Dulcose  (cytosol)
   Genes: MAHDIM_01965 or MAHDIM_02315 or MAHDIM_07010 or MAHDIM_10890

18. galactitol:NADP+ 1-oxidoreductase (rxn15127_c0), EC 1.1.1.21, 1.1.1.139
   H+ + NADPH + alpha-D-Galactose <-> NADP + Dulcose  (cytosol)
   Genes: MAHDIM_01965 or MAHDIM_02315 or MAHDIM_07010 or MAHDIM_10890

19. xylitol:NADP+ oxidoreductase (rxn15189_c0), EC 1.1.1.21, 1.1.1.139
   NADP + Xylitol <-> H+ + NADPH + alpha-D-Xylose  (cytosol)
   Genes: MAHDIM_01965 or MAHDIM_02315 or MAHDIM_07010 or MAHDIM_10890

20. xylitol:NADP+ oxidoreductase (rxn15190_c0), EC 1.1.1.21, 1.1.1.139
   NADP + Xylitol <-> H+ + NADPH + beta-D-Xylose  (cytosol)
   Genes: MAHDIM_01965 or MAHDIM_02315 or MAHDIM_07010 or MAHDIM_10890

21. L-Arabitol:NAD+ 1-oxidoreductase (rxn15238_c0), EC 1.1.1.21, 1.1.1.139
   NAD + L-Lyxitol <-> H+ + NADH + beta-L-Arabinose  (cytosol)
   Genes: MAHDIM_01965 or MAHDIM_02315 or MAHDIM_07010 or MAHDIM_10890

22. L-Arabitol:NADP+ 1-oxidoreductase (rxn15240_c0), EC 1.1.1.21, 1.1.1.139
   NADP + L-Lyxitol <-> H+ + NADPH + beta-L-Arabinose  (cytosol)
   Genes: MAHDIM_01965 or MAHDIM_02315 or MAHDIM_07010 or MAHDIM_10890

23. L-Arabitol:NAD+ 1-oxidoreductase (rxn15239_c0), EC 1.1.1.21, 1.1.1.139
   NAD + L-Lyxitol <-> H+ + NADH + alpha-L-Arabinose  (cytosol)
   Genes: MAHDIM_01965 or MAHDIM_02315 or MAHDIM_07010 or MAHDIM_10890

24. L-Arabitol:NADP+ 1-oxidoreductase (rxn15241_c0), EC 1.1.1.21, 1.1.1.139
   NADP + L-Lyxitol <-> H+ + NADPH + alpha-L-Arabinose  (cytosol)
   Genes: MAHDIM_01965 or MAHDIM_02315 or MAHDIM_07010 or MAHDIM_10890

25. Propane-1,2-diol:NAD+ 1-oxidoreductase (rxn15345_c0), EC 1.1.1.21, 1.1.1.139
   NADP + (2S)-propane-1,2-diol <-> H+ + NADPH + L-Lactaldehyde  (cytosol)
   Genes: MAHDIM_01965 or MAHDIM_02315 or MAHDIM_07010 or MAHDIM_10250 or MAHDIM_10890

26. Propane-1,2-diol:NAD+ 1-oxidoreductase (rxn15346_c0), EC 1.1.1.21, 1.1.1.139
   NADP + (R)-1,2-Propanediol <-> H+ + NADPH + D-Lactaldehyde  (cytosol)
   Genes: MAHDIM_01965 or MAHDIM_02315 or MAHDIM_07010 or MAHDIM_10890